Omega-3 fatty acid metabolism in Homo sapiens (part 1 of 2)
Subsystem of ecModel_batch (SysBioChalmers/EnzymeConstrained_humanModels), a genome-scale metabolic model of Homo sapiens. It holds 274 reactions and 54 genes.

1. (arm)
   H+ + linolenoyl-CoA + NADPH + O2 -> pmet_HMR_2472  (cytosol)
   Genes: FADS2 or FADS1 or FADS3

2. (No1)
   0.0073409 prot_O95864 [extracellular] + pmet_HMR_2472 [cytosol] -> (6Z,9Z,12Z,15Z)-octadecatetraenoyl-CoA [cytosol] + 2 H2O [cytosol] + NADP+ [cytosol]
   Genes: FADS2

3. (arm)
   (6Z,9Z,12Z,15Z)-octadecatetraenoyl-CoA + H+ + malonyl-CoA -> pmet_HMR_2475  (cytosol)
   Genes: ELOVL5 or ELOVL1 or ELOVL4 or ELOVL3 or ELOVL7 or ELOVL6 or ELOVL2

4. (No1)
   0.00010288 prot_Q9NYP7 [extracellular] + pmet_HMR_2475 [cytosol] -> 3-keto-eicosa-8,11,14,17-all-cis-tetraenoyl-CoA [cytosol] + CO2 [cytosol] + CoA [cytosol]
   Genes: ELOVL5

5. (No1)
   3-keto-eicosa-8,11,14,17-all-cis-tetraenoyl-CoA [cytosol] + H+ [cytosol] + NADPH [cytosol] + 4.7893e-05 prot_Q53GQ0 [extracellular] -> 3(S)-hydroxy-all-cis-8,11,14,17-eicosatetraenoyl-CoA [cytosol] + NADP+ [cytosol]
   Genes: HSD17B12

6. (arm)
   3(S)-hydroxy-all-cis-8,11,14,17-eicosatetraenoyl-CoA -> pmet_HMR_2480  (cytosol)
   Genes: HACD3 or HIGD2A or HACD1 or HACD4 or HACD2

7. (No1)
   6.6138e-11 prot_Q9P035 [extracellular] + pmet_HMR_2480 [cytosol] -> eicosa-(2E,8Z,11Z,14Z,17Z)-pentaenoyl-CoA [cytosol] + H2O [cytosol]
   Genes: HACD3

8. (arm)
   eicosa-(2E,8Z,11Z,14Z,17Z)-pentaenoyl-CoA + H+ + NADPH -> pmet_HMR_2482  (cytosol)
   Genes: TECR or TECRL

9. (No1)
   0.0016244 prot_Q9NZ01 [extracellular] + pmet_HMR_2482 [cytosol] -> (8Z,11Z,14Z,17Z)-eicosatetraenoyl-CoA [cytosol] + NADP+ [cytosol]
   Genes: TECR

10. (arm)
   (8Z,11Z,14Z,17Z)-eicosatetraenoyl-CoA + H+ + NADPH + O2 -> pmet_HMR_2484  (cytosol)
   Genes: FADS2 or FADS1 or FADS3

11. (No1)
   0.0073409 prot_O95864 [extracellular] + pmet_HMR_2484 [cytosol] -> (5Z,8Z,11Z,14Z,17Z)-eicosapentaenoyl-CoA [cytosol] + 2 H2O [cytosol] + NADP+ [cytosol]
   Genes: FADS2

12. (arm)
   (5Z,8Z,11Z,14Z,17Z)-eicosapentaenoyl-CoA + H+ + malonyl-CoA -> pmet_HMR_2486  (cytosol)
   Genes: ELOVL5 or ELOVL1 or ELOVL4 or ELOVL3 or ELOVL7 or ELOVL6 or ELOVL2

13. (No1)
   0.00010288 prot_Q9NYP7 [extracellular] + pmet_HMR_2486 [cytosol] -> 3-oxo-docosa-7,10,13,16,19-all-cis-pentaenoyl-CoA [cytosol] + CO2 [cytosol] + CoA [cytosol]
   Genes: ELOVL5

14. (No1)
   3-oxo-docosa-7,10,13,16,19-all-cis-pentaenoyl-CoA [cytosol] + H+ [cytosol] + NADPH [cytosol] + 4.7893e-05 prot_Q53GQ0 [extracellular] -> 3(S)-hydroxy-docosa-7,10,13,16,19-all-cis-pentaenoyl-CoA [cytosol] + NADP+ [cytosol]
   Genes: HSD17B12

15. (arm)
   3(S)-hydroxy-docosa-7,10,13,16,19-all-cis-pentaenoyl-CoA -> pmet_HMR_2491  (cytosol)
   Genes: HACD3 or HIGD2A or HACD1 or HACD4 or HACD2

16. (No1)
   6.6138e-11 prot_Q9P035 [extracellular] + pmet_HMR_2491 [cytosol] -> 2-trans-7,10,13,16,19-all-cis-docosahexaenoyl-CoA [cytosol] + H2O [cytosol]
   Genes: HACD3

17. (arm)
   2-trans-7,10,13,16,19-all-cis-docosahexaenoyl-CoA + H+ + NADPH -> pmet_HMR_2493  (cytosol)
   Genes: TECR or TECRL

18. (No1)
   0.0016244 prot_Q9NZ01 [extracellular] + pmet_HMR_2493 [cytosol] -> (7Z,10Z,13Z,16Z,19Z)-docosapentaenoyl-CoA [cytosol] + NADP+ [cytosol]
   Genes: TECR

19. HMR 2495
   (7Z,10Z,13Z,16Z,19Z)-docosapentaenoyl-CoA + H+ + NADPH + O2 -> (4Z,7Z,10Z,13Z,16Z,19Z)-docosahexaenoyl-CoA + 2 H2O + NADP+  (cytosol)

20. (arm)
   (7Z,10Z,13Z,16Z,19Z)-docosapentaenoyl-CoA + H+ + malonyl-CoA -> pmet_HMR_2497  (cytosol)
   Genes: ELOVL5 or ELOVL1 or ELOVL4 or ELOVL3 or ELOVL7 or ELOVL6 or ELOVL2

21. (No1)
   0.00010288 prot_Q9NYP7 [extracellular] + pmet_HMR_2497 [cytosol] -> 3-oxo-tetracosa-9,12,15,18,21-all-cis-pentaenoyl-CoA [cytosol] + CO2 [cytosol] + CoA [cytosol]
   Genes: ELOVL5

22. (No1)
   3-oxo-tetracosa-9,12,15,18,21-all-cis-pentaenoyl-CoA [cytosol] + H+ [cytosol] + NADPH [cytosol] + 4.7893e-05 prot_Q53GQ0 [extracellular] -> 3(S)-hydroxy-tetracosa-9,12,15,18,21-all-cis-pentaenoyl-CoA [cytosol] + NADP+ [cytosol]
   Genes: HSD17B12

23. (arm)
   3(S)-hydroxy-tetracosa-9,12,15,18,21-all-cis-pentaenoyl-CoA -> pmet_HMR_2501  (cytosol)
   Genes: HACD3 or HIGD2A or HACD1 or HACD4 or HACD2

24. (No1)
   6.6138e-11 prot_Q9P035 [extracellular] + pmet_HMR_2501 [cytosol] -> 2-trans-9,12,15,18,21-all-cis-tetracosahexaenoyl-CoA [cytosol] + H2O [cytosol]
   Genes: HACD3

25. (arm)
   2-trans-9,12,15,18,21-all-cis-tetracosahexaenoyl-CoA + H+ + NADPH -> pmet_HMR_2503  (cytosol)
   Genes: TECR or TECRL

26. (No1)
   0.0016244 prot_Q9NZ01 [extracellular] + pmet_HMR_2503 [cytosol] -> (9Z,12Z,15Z,18Z,21Z)-tetracosapentaenoyl-CoA [cytosol] + NADP+ [cytosol]
   Genes: TECR

27. (arm)
   (9Z,12Z,15Z,18Z,21Z)-tetracosapentaenoyl-CoA + H+ + NADH + O2 -> pmet_HMR_2505  (cytosol)
   Genes: FADS2 or FADS1 or FADS3

28. (No1)
   0.0073409 prot_O95864 [extracellular] + pmet_HMR_2505 [cytosol] -> (6Z,9Z,12Z,15Z,18Z,21Z)-tetracosahexaenoyl-CoA [cytosol] + 2 H2O [cytosol] + NAD+ [cytosol]
   Genes: FADS2

29. (No2)
   0.00079365 prot_O60427 [extracellular] + pmet_HMR_2505 [cytosol] -> (6Z,9Z,12Z,15Z,18Z,21Z)-tetracosahexaenoyl-CoA [cytosol] + 2 H2O [cytosol] + NAD+ [cytosol]
   Genes: FADS1

30. (No3)
   0.00079365 prot_Q9Y5Q0 [extracellular] + pmet_HMR_2505 [cytosol] -> (6Z,9Z,12Z,15Z,18Z,21Z)-tetracosahexaenoyl-CoA [cytosol] + 2 H2O [cytosol] + NAD+ [cytosol]
   Genes: FADS3

31. (No2)
   0.0016244 prot_Q5HYJ1 [extracellular] + pmet_HMR_2503 [cytosol] -> (9Z,12Z,15Z,18Z,21Z)-tetracosapentaenoyl-CoA [cytosol] + NADP+ [cytosol]
   Genes: TECRL

32. (No2)
   6.6138e-11 prot_Q9BW72 [extracellular] + pmet_HMR_2501 [cytosol] -> 2-trans-9,12,15,18,21-all-cis-tetracosahexaenoyl-CoA [cytosol] + H2O [cytosol]
   Genes: HIGD2A

33. (No3)
   6.6138e-11 prot_B0YJ81 [extracellular] + pmet_HMR_2501 [cytosol] -> 2-trans-9,12,15,18,21-all-cis-tetracosahexaenoyl-CoA [cytosol] + H2O [cytosol]
   Genes: HACD1

34. (No4)
   6.6138e-11 prot_Q5VWC8 [extracellular] + pmet_HMR_2501 [cytosol] -> 2-trans-9,12,15,18,21-all-cis-tetracosahexaenoyl-CoA [cytosol] + H2O [cytosol]
   Genes: HACD4

35. (No5)
   6.6138e-11 prot_Q6Y1H2 [extracellular] + pmet_HMR_2501 [cytosol] -> 2-trans-9,12,15,18,21-all-cis-tetracosahexaenoyl-CoA [cytosol] + H2O [cytosol]
   Genes: HACD2

36. (No2)
   0.00010288 prot_Q9BW60 [extracellular] + pmet_HMR_2497 [cytosol] -> 3-oxo-tetracosa-9,12,15,18,21-all-cis-pentaenoyl-CoA [cytosol] + CO2 [cytosol] + CoA [cytosol]
   Genes: ELOVL1

37. (No3)
   0.00010288 prot_Q9GZR5 [extracellular] + pmet_HMR_2497 [cytosol] -> 3-oxo-tetracosa-9,12,15,18,21-all-cis-pentaenoyl-CoA [cytosol] + CO2 [cytosol] + CoA [cytosol]
   Genes: ELOVL4

38. (No4)
   0.00010288 prot_Q9HB03 [extracellular] + pmet_HMR_2497 [cytosol] -> 3-oxo-tetracosa-9,12,15,18,21-all-cis-pentaenoyl-CoA [cytosol] + CO2 [cytosol] + CoA [cytosol]
   Genes: ELOVL3

39. (No5)
   0.00010288 prot_A1L3X0 [extracellular] + pmet_HMR_2497 [cytosol] -> 3-oxo-tetracosa-9,12,15,18,21-all-cis-pentaenoyl-CoA [cytosol] + CO2 [cytosol] + CoA [cytosol]
   Genes: ELOVL7

40. (No6)
   0.00010288 prot_Q9H5J4 [extracellular] + pmet_HMR_2497 [cytosol] -> 3-oxo-tetracosa-9,12,15,18,21-all-cis-pentaenoyl-CoA [cytosol] + CO2 [cytosol] + CoA [cytosol]
   Genes: ELOVL6

41. (No7)
   0.00010288 prot_Q9NXB9 [extracellular] + pmet_HMR_2497 [cytosol] -> 3-oxo-tetracosa-9,12,15,18,21-all-cis-pentaenoyl-CoA [cytosol] + CO2 [cytosol] + CoA [cytosol]
   Genes: ELOVL2

42. (No2)
   0.0016244 prot_Q5HYJ1 [extracellular] + pmet_HMR_2493 [cytosol] -> (7Z,10Z,13Z,16Z,19Z)-docosapentaenoyl-CoA [cytosol] + NADP+ [cytosol]
   Genes: TECRL

43. (No2)
   6.6138e-11 prot_Q9BW72 [extracellular] + pmet_HMR_2491 [cytosol] -> 2-trans-7,10,13,16,19-all-cis-docosahexaenoyl-CoA [cytosol] + H2O [cytosol]
   Genes: HIGD2A

44. (No3)
   6.6138e-11 prot_B0YJ81 [extracellular] + pmet_HMR_2491 [cytosol] -> 2-trans-7,10,13,16,19-all-cis-docosahexaenoyl-CoA [cytosol] + H2O [cytosol]
   Genes: HACD1

45. (No4)
   6.6138e-11 prot_Q5VWC8 [extracellular] + pmet_HMR_2491 [cytosol] -> 2-trans-7,10,13,16,19-all-cis-docosahexaenoyl-CoA [cytosol] + H2O [cytosol]
   Genes: HACD4

46. (No5)
   6.6138e-11 prot_Q6Y1H2 [extracellular] + pmet_HMR_2491 [cytosol] -> 2-trans-7,10,13,16,19-all-cis-docosahexaenoyl-CoA [cytosol] + H2O [cytosol]
   Genes: HACD2

47. (No2)
   0.00010288 prot_Q9BW60 [extracellular] + pmet_HMR_2486 [cytosol] -> 3-oxo-docosa-7,10,13,16,19-all-cis-pentaenoyl-CoA [cytosol] + CO2 [cytosol] + CoA [cytosol]
   Genes: ELOVL1

48. (No3)
   0.00010288 prot_Q9GZR5 [extracellular] + pmet_HMR_2486 [cytosol] -> 3-oxo-docosa-7,10,13,16,19-all-cis-pentaenoyl-CoA [cytosol] + CO2 [cytosol] + CoA [cytosol]
   Genes: ELOVL4

49. (No4)
   0.00010288 prot_Q9HB03 [extracellular] + pmet_HMR_2486 [cytosol] -> 3-oxo-docosa-7,10,13,16,19-all-cis-pentaenoyl-CoA [cytosol] + CO2 [cytosol] + CoA [cytosol]
   Genes: ELOVL3

50. (No5)
   0.00010288 prot_A1L3X0 [extracellular] + pmet_HMR_2486 [cytosol] -> 3-oxo-docosa-7,10,13,16,19-all-cis-pentaenoyl-CoA [cytosol] + CO2 [cytosol] + CoA [cytosol]
   Genes: ELOVL7

51. (No6)
   0.00010288 prot_Q9H5J4 [extracellular] + pmet_HMR_2486 [cytosol] -> 3-oxo-docosa-7,10,13,16,19-all-cis-pentaenoyl-CoA [cytosol] + CO2 [cytosol] + CoA [cytosol]
   Genes: ELOVL6

52. (No7)
   0.00010288 prot_Q9NXB9 [extracellular] + pmet_HMR_2486 [cytosol] -> 3-oxo-docosa-7,10,13,16,19-all-cis-pentaenoyl-CoA [cytosol] + CO2 [cytosol] + CoA [cytosol]
   Genes: ELOVL2

53. (No2)
   0.00079365 prot_O60427 [extracellular] + pmet_HMR_2484 [cytosol] -> (5Z,8Z,11Z,14Z,17Z)-eicosapentaenoyl-CoA [cytosol] + 2 H2O [cytosol] + NADP+ [cytosol]
   Genes: FADS1

54. (No3)
   0.00079365 prot_Q9Y5Q0 [extracellular] + pmet_HMR_2484 [cytosol] -> (5Z,8Z,11Z,14Z,17Z)-eicosapentaenoyl-CoA [cytosol] + 2 H2O [cytosol] + NADP+ [cytosol]
   Genes: FADS3

55. (arm)
   (8Z,11Z,14Z,17Z)-eicosatetraenoyl-CoA + H+ + malonyl-CoA -> pmet_HMR_2515  (cytosol)
   Genes: ELOVL5 or ELOVL1 or ELOVL4 or ELOVL3 or ELOVL7 or ELOVL6 or ELOVL2

56. (No1)
   0.00010288 prot_Q9NYP7 [extracellular] + pmet_HMR_2515 [cytosol] -> 3-oxo-docosa-10,13,16,19-all-cis-tetraenoyl-CoA [cytosol] + CO2 [cytosol] + CoA [cytosol]
   Genes: ELOVL5

57. (No1)
   3-oxo-docosa-10,13,16,19-all-cis-tetraenoyl-CoA [cytosol] + H+ [cytosol] + NADPH [cytosol] + 4.7893e-05 prot_Q53GQ0 [extracellular] -> 3(S)-hydroxy-docosa-10,13,16,19-all-cis-tetraenoyl-CoA [cytosol] + NADP+ [cytosol]
   Genes: HSD17B12

58. (arm)
   3(S)-hydroxy-docosa-10,13,16,19-all-cis-tetraenoyl-CoA -> pmet_HMR_2518  (cytosol)
   Genes: HACD3 or HIGD2A or HACD1 or HACD4 or HACD2

59. (No1)
   6.6138e-11 prot_Q9P035 [extracellular] + pmet_HMR_2518 [cytosol] -> H2O [cytosol] + trans,cis,cis,cis,cis-2,10,13,16,19-docosapentaenoyl-CoA [cytosol]
   Genes: HACD3

60. (arm)
   H+ + NADPH + trans,cis,cis,cis,cis-2,10,13,16,19-docosapentaenoyl-CoA -> pmet_HMR_2520  (cytosol)
   Genes: TECR or TECRL

61. (No1)
   0.0016244 prot_Q9NZ01 [extracellular] + pmet_HMR_2520 [cytosol] -> 10,13,16,19-docosatetraenoyl-CoA [cytosol] + NADP+ [cytosol]
   Genes: TECR

62. (arm)
   10,13,16,19-docosatetraenoyl-CoA + H+ + malonyl-CoA -> pmet_HMR_2522  (cytosol)
   Genes: ELOVL5 or ELOVL1 or ELOVL4 or ELOVL3 or ELOVL7 or ELOVL6 or ELOVL2

63. (No1)
   0.00010288 prot_Q9NYP7 [extracellular] + pmet_HMR_2522 [cytosol] -> 3-oxo-tetracosa-12,15,18,21-all-cis-tetraenoyl-CoA [cytosol] + CO2 [cytosol] + CoA [cytosol]
   Genes: ELOVL5

64. (No1)
   3-oxo-tetracosa-12,15,18,21-all-cis-tetraenoyl-CoA [cytosol] + H+ [cytosol] + NADPH [cytosol] + 4.7893e-05 prot_Q53GQ0 [extracellular] -> 3(S)-hydroxy-tetracosa-12,15,18,21-all-cis-tetraenoyl-CoA [cytosol] + NADP+ [cytosol]
   Genes: HSD17B12

65. (arm)
   3(S)-hydroxy-tetracosa-12,15,18,21-all-cis-tetraenoyl-CoA -> pmet_HMR_2526  (cytosol)
   Genes: HACD3 or HIGD2A or HACD1 or HACD4 or HACD2

66. (No1)
   6.6138e-11 prot_Q9P035 [extracellular] + pmet_HMR_2526 [cytosol] -> H2O [cytosol] + trans,cis,cis,cis,cis-2,12,15,18,21-tetracosapentaenoyl-CoA [cytosol]
   Genes: HACD3

67. (arm)
   H+ + NADPH + trans,cis,cis,cis,cis-2,12,15,18,21-tetracosapentaenoyl-CoA -> pmet_HMR_2528  (cytosol)
   Genes: TECR or TECRL

68. (No1)
   0.0016244 prot_Q9NZ01 [extracellular] + pmet_HMR_2528 [cytosol] -> 12,15,18,21-tetracosatetraenoyl-CoA [cytosol] + NADP+ [cytosol]
   Genes: TECR

69. (No2)
   0.0016244 prot_Q5HYJ1 [extracellular] + pmet_HMR_2528 [cytosol] -> 12,15,18,21-tetracosatetraenoyl-CoA [cytosol] + NADP+ [cytosol]
   Genes: TECRL

70. (No2)
   6.6138e-11 prot_Q9BW72 [extracellular] + pmet_HMR_2526 [cytosol] -> H2O [cytosol] + trans,cis,cis,cis,cis-2,12,15,18,21-tetracosapentaenoyl-CoA [cytosol]
   Genes: HIGD2A

71. (No3)
   6.6138e-11 prot_B0YJ81 [extracellular] + pmet_HMR_2526 [cytosol] -> H2O [cytosol] + trans,cis,cis,cis,cis-2,12,15,18,21-tetracosapentaenoyl-CoA [cytosol]
   Genes: HACD1

72. (No4)
   6.6138e-11 prot_Q5VWC8 [extracellular] + pmet_HMR_2526 [cytosol] -> H2O [cytosol] + trans,cis,cis,cis,cis-2,12,15,18,21-tetracosapentaenoyl-CoA [cytosol]
   Genes: HACD4

73. (No5)
   6.6138e-11 prot_Q6Y1H2 [extracellular] + pmet_HMR_2526 [cytosol] -> H2O [cytosol] + trans,cis,cis,cis,cis-2,12,15,18,21-tetracosapentaenoyl-CoA [cytosol]
   Genes: HACD2

74. (No2)
   0.00010288 prot_Q9BW60 [extracellular] + pmet_HMR_2522 [cytosol] -> 3-oxo-tetracosa-12,15,18,21-all-cis-tetraenoyl-CoA [cytosol] + CO2 [cytosol] + CoA [cytosol]
   Genes: ELOVL1

75. (No3)
   0.00010288 prot_Q9GZR5 [extracellular] + pmet_HMR_2522 [cytosol] -> 3-oxo-tetracosa-12,15,18,21-all-cis-tetraenoyl-CoA [cytosol] + CO2 [cytosol] + CoA [cytosol]
   Genes: ELOVL4

76. (No4)
   0.00010288 prot_Q9HB03 [extracellular] + pmet_HMR_2522 [cytosol] -> 3-oxo-tetracosa-12,15,18,21-all-cis-tetraenoyl-CoA [cytosol] + CO2 [cytosol] + CoA [cytosol]
   Genes: ELOVL3

77. (No5)
   0.00010288 prot_A1L3X0 [extracellular] + pmet_HMR_2522 [cytosol] -> 3-oxo-tetracosa-12,15,18,21-all-cis-tetraenoyl-CoA [cytosol] + CO2 [cytosol] + CoA [cytosol]
   Genes: ELOVL7

78. (No6)
   0.00010288 prot_Q9H5J4 [extracellular] + pmet_HMR_2522 [cytosol] -> 3-oxo-tetracosa-12,15,18,21-all-cis-tetraenoyl-CoA [cytosol] + CO2 [cytosol] + CoA [cytosol]
   Genes: ELOVL6

79. (No7)
   0.00010288 prot_Q9NXB9 [extracellular] + pmet_HMR_2522 [cytosol] -> 3-oxo-tetracosa-12,15,18,21-all-cis-tetraenoyl-CoA [cytosol] + CO2 [cytosol] + CoA [cytosol]
   Genes: ELOVL2

80. (No2)
   0.0016244 prot_Q5HYJ1 [extracellular] + pmet_HMR_2520 [cytosol] -> 10,13,16,19-docosatetraenoyl-CoA [cytosol] + NADP+ [cytosol]
   Genes: TECRL

81. (No2)
   6.6138e-11 prot_Q9BW72 [extracellular] + pmet_HMR_2518 [cytosol] -> H2O [cytosol] + trans,cis,cis,cis,cis-2,10,13,16,19-docosapentaenoyl-CoA [cytosol]
   Genes: HIGD2A

82. (No3)
   6.6138e-11 prot_B0YJ81 [extracellular] + pmet_HMR_2518 [cytosol] -> H2O [cytosol] + trans,cis,cis,cis,cis-2,10,13,16,19-docosapentaenoyl-CoA [cytosol]
   Genes: HACD1

83. (No4)
   6.6138e-11 prot_Q5VWC8 [extracellular] + pmet_HMR_2518 [cytosol] -> H2O [cytosol] + trans,cis,cis,cis,cis-2,10,13,16,19-docosapentaenoyl-CoA [cytosol]
   Genes: HACD4

84. (No5)
   6.6138e-11 prot_Q6Y1H2 [extracellular] + pmet_HMR_2518 [cytosol] -> H2O [cytosol] + trans,cis,cis,cis,cis-2,10,13,16,19-docosapentaenoyl-CoA [cytosol]
   Genes: HACD2

85. (No2)
   0.00010288 prot_Q9BW60 [extracellular] + pmet_HMR_2515 [cytosol] -> 3-oxo-docosa-10,13,16,19-all-cis-tetraenoyl-CoA [cytosol] + CO2 [cytosol] + CoA [cytosol]
   Genes: ELOVL1

86. (No3)
   0.00010288 prot_Q9GZR5 [extracellular] + pmet_HMR_2515 [cytosol] -> 3-oxo-docosa-10,13,16,19-all-cis-tetraenoyl-CoA [cytosol] + CO2 [cytosol] + CoA [cytosol]
   Genes: ELOVL4

87. (No4)
   0.00010288 prot_Q9HB03 [extracellular] + pmet_HMR_2515 [cytosol] -> 3-oxo-docosa-10,13,16,19-all-cis-tetraenoyl-CoA [cytosol] + CO2 [cytosol] + CoA [cytosol]
   Genes: ELOVL3

88. (No5)
   0.00010288 prot_A1L3X0 [extracellular] + pmet_HMR_2515 [cytosol] -> 3-oxo-docosa-10,13,16,19-all-cis-tetraenoyl-CoA [cytosol] + CO2 [cytosol] + CoA [cytosol]
   Genes: ELOVL7

89. (No6)
   0.00010288 prot_Q9H5J4 [extracellular] + pmet_HMR_2515 [cytosol] -> 3-oxo-docosa-10,13,16,19-all-cis-tetraenoyl-CoA [cytosol] + CO2 [cytosol] + CoA [cytosol]
   Genes: ELOVL6

90. (No7)
   0.00010288 prot_Q9NXB9 [extracellular] + pmet_HMR_2515 [cytosol] -> 3-oxo-docosa-10,13,16,19-all-cis-tetraenoyl-CoA [cytosol] + CO2 [cytosol] + CoA [cytosol]
   Genes: ELOVL2

91. (No2)
   0.0016244 prot_Q5HYJ1 [extracellular] + pmet_HMR_2482 [cytosol] -> (8Z,11Z,14Z,17Z)-eicosatetraenoyl-CoA [cytosol] + NADP+ [cytosol]
   Genes: TECRL

92. (No2)
   6.6138e-11 prot_Q9BW72 [extracellular] + pmet_HMR_2480 [cytosol] -> eicosa-(2E,8Z,11Z,14Z,17Z)-pentaenoyl-CoA [cytosol] + H2O [cytosol]
   Genes: HIGD2A

93. (No3)
   6.6138e-11 prot_B0YJ81 [extracellular] + pmet_HMR_2480 [cytosol] -> eicosa-(2E,8Z,11Z,14Z,17Z)-pentaenoyl-CoA [cytosol] + H2O [cytosol]
   Genes: HACD1

94. (No4)
   6.6138e-11 prot_Q5VWC8 [extracellular] + pmet_HMR_2480 [cytosol] -> eicosa-(2E,8Z,11Z,14Z,17Z)-pentaenoyl-CoA [cytosol] + H2O [cytosol]
   Genes: HACD4

95. (No5)
   6.6138e-11 prot_Q6Y1H2 [extracellular] + pmet_HMR_2480 [cytosol] -> eicosa-(2E,8Z,11Z,14Z,17Z)-pentaenoyl-CoA [cytosol] + H2O [cytosol]
   Genes: HACD2

96. (No2)
   0.00010288 prot_Q9BW60 [extracellular] + pmet_HMR_2475 [cytosol] -> 3-keto-eicosa-8,11,14,17-all-cis-tetraenoyl-CoA [cytosol] + CO2 [cytosol] + CoA [cytosol]
   Genes: ELOVL1

97. (No3)
   0.00010288 prot_Q9GZR5 [extracellular] + pmet_HMR_2475 [cytosol] -> 3-keto-eicosa-8,11,14,17-all-cis-tetraenoyl-CoA [cytosol] + CO2 [cytosol] + CoA [cytosol]
   Genes: ELOVL4

98. (No4)
   0.00010288 prot_Q9HB03 [extracellular] + pmet_HMR_2475 [cytosol] -> 3-keto-eicosa-8,11,14,17-all-cis-tetraenoyl-CoA [cytosol] + CO2 [cytosol] + CoA [cytosol]
   Genes: ELOVL3

99. (No5)
   0.00010288 prot_A1L3X0 [extracellular] + pmet_HMR_2475 [cytosol] -> 3-keto-eicosa-8,11,14,17-all-cis-tetraenoyl-CoA [cytosol] + CO2 [cytosol] + CoA [cytosol]
   Genes: ELOVL7

100. (No6)
   0.00010288 prot_Q9H5J4 [extracellular] + pmet_HMR_2475 [cytosol] -> 3-keto-eicosa-8,11,14,17-all-cis-tetraenoyl-CoA [cytosol] + CO2 [cytosol] + CoA [cytosol]
   Genes: ELOVL6

101. (No7)
   0.00010288 prot_Q9NXB9 [extracellular] + pmet_HMR_2475 [cytosol] -> 3-keto-eicosa-8,11,14,17-all-cis-tetraenoyl-CoA [cytosol] + CO2 [cytosol] + CoA [cytosol]
   Genes: ELOVL2

102. (No2)
   0.00079365 prot_O60427 [extracellular] + pmet_HMR_2472 [cytosol] -> (6Z,9Z,12Z,15Z)-octadecatetraenoyl-CoA [cytosol] + 2 H2O [cytosol] + NADP+ [cytosol]
   Genes: FADS1

103. (No3)
   0.00079365 prot_Q9Y5Q0 [extracellular] + pmet_HMR_2472 [cytosol] -> (6Z,9Z,12Z,15Z)-octadecatetraenoyl-CoA [cytosol] + 2 H2O [cytosol] + NADP+ [cytosol]
   Genes: FADS3

104. (arm)
   (6Z,9Z,12Z,15Z,18Z,21Z)-tetracosahexaenoyl-CoA + O2 -> pmet_HMR_2510  (peroxisome)
   Genes: ACOX3 or ACOX1

105. (No1)
   12.8601 prot_O15254 [extracellular] + pmet_HMR_2510 [peroxisome] -> delta2-THA-CoA [peroxisome] + H2O2 [peroxisome]
   Genes: ACOX3

106. (No1)
   delta2-THA-CoA [peroxisome] + H2O [peroxisome] + 1.5288e-07 prot_P40939 [extracellular] + 1.5288e-07 prot_Q08426 [extracellular] + 1.5288e-07 prot_O75521 [extracellular] + 1.5288e-07 prot_P42126 [extracellular] -> 3-hydroxy-THA-CoA [peroxisome]
   Genes: HADHA and EHHADH and ECI1 and ECI2

107. (No1)
   3-hydroxy-THA-CoA [peroxisome] + NAD+ [peroxisome] + 1.5288e-07 prot_Q08426 [extracellular] + 1.5288e-07 prot_P09110 [extracellular] + 1.5288e-07 prot_P51659 [extracellular] -> 3-keto-THA-CoA [peroxisome] + H+ [peroxisome] + NADH [peroxisome]
   Genes: ACAA1 and EHHADH and HSD17B4

108. (No1)
   3-keto-THA-CoA [peroxisome] + CoA [peroxisome] + 1.8769e-05 prot_P09110 [extracellular] + 1.8769e-05 prot_Q9ULV0 [extracellular] -> (4Z,7Z,10Z,13Z,16Z,19Z)-docosahexaenoyl-CoA [peroxisome] + acetyl-CoA [peroxisome]
   Genes: ACAA1 and MYO5B

109. (No2)
   pmet_HMR_2510 [peroxisome] + 12.8601 prot_Q15067 [extracellular] -> delta2-THA-CoA [peroxisome] + H2O2 [peroxisome]
   Genes: ACOX1

110. (arm)
   H+ + linolenoyl-CoA + malonyl-CoA -> pmet_HMR_2530  (cytosol)
   Genes: ELOVL5 or ELOVL1 or ELOVL4 or ELOVL3 or ELOVL7 or ELOVL6 or ELOVL2

111. (No1)
   0.00010288 prot_Q9NYP7 [extracellular] + pmet_HMR_2530 [cytosol] -> 3-oxoeicosa-cis,cis,cis-11,14,17-trienoyl-CoA [cytosol] + CO2 [cytosol] + CoA [cytosol]
   Genes: ELOVL5

112. (No1)
   3-oxoeicosa-cis,cis,cis-11,14,17-trienoyl-CoA [cytosol] + H+ [cytosol] + NADPH [cytosol] + 4.7893e-05 prot_Q53GQ0 [extracellular] -> (3S)-hydroxy-eicosa-cis,cis,cis-11,14,17-trienoyl-CoA [cytosol] + NADP+ [cytosol]
   Genes: HSD17B12

113. (arm)
   (3S)-hydroxy-eicosa-cis,cis,cis-11,14,17-trienoyl-CoA -> pmet_HMR_2535  (cytosol)
   Genes: HACD3 or HIGD2A or HACD1 or HACD4 or HACD2

114. (No1)
   6.6138e-11 prot_Q9P035 [extracellular] + pmet_HMR_2535 [cytosol] -> H2O [cytosol] + trans,cis,cis,cis-2,11,14,17-eicosatetraenoyl-CoA [cytosol]
   Genes: HACD3

115. (arm)
   H+ + NADPH + trans,cis,cis,cis-2,11,14,17-eicosatetraenoyl-CoA -> pmet_HMR_2537  (cytosol)
   Genes: TECR or TECRL

116. (No1)
   0.0016244 prot_Q9NZ01 [extracellular] + pmet_HMR_2537 [cytosol] -> (11Z,14Z,17Z)-eicosatrienoyl-CoA [cytosol] + NADP+ [cytosol]
   Genes: TECR

117. (arm)
   (11Z,14Z,17Z)-eicosatrienoyl-CoA + H+ + malonyl-CoA -> pmet_HMR_2540  (cytosol)
   Genes: ELOVL5 or ELOVL1 or ELOVL4 or ELOVL3 or ELOVL7 or ELOVL6 or ELOVL2

118. (No1)
   0.00010288 prot_Q9NYP7 [extracellular] + pmet_HMR_2540 [cytosol] -> 3-oxo-docosa-13,16,19-all-cis-trienoyl-CoA [cytosol] + CO2 [cytosol] + CoA [cytosol]
   Genes: ELOVL5

119. (No1)
   3-oxo-docosa-13,16,19-all-cis-trienoyl-CoA [cytosol] + H+ [cytosol] + NADPH [cytosol] + 4.7893e-05 prot_Q53GQ0 [extracellular] -> 3(S)-hydroxy-docosa-13,16,19-all-cis-trienoyl-CoA [cytosol] + NADP+ [cytosol]
   Genes: HSD17B12

120. (arm)
   3(S)-hydroxy-docosa-13,16,19-all-cis-trienoyl-CoA -> pmet_HMR_2542  (cytosol)
   Genes: HACD3 or HIGD2A or HACD1 or HACD4 or HACD2